One subsystem of E. coli iJR904 (bioasp/meneco-pp), a genome-scale metabolic model of an organism or community that the file does not name: 7 reactions.
The model file names no subsystems; reactions are grouped by the subsystem or pathway that their identifiers have in BiGG, VMH, KEGG or MetaCyc, so a group may be only a fragment of its pathway.

1. Acetate kinase, EC 2.7.2.1, 2.7.2.15
   Acetate + ATP C10H12N5O13P3 ⇌ ADP C10H12N5O10P2 + Acetyl phosphate  (cytosol)

2. Phosphotransacetylase, EC 2.3.1.8
   Acetyl-CoA + Phosphate ⇌ Acetyl phosphate + Coenzyme A  (cytosol)

3. Acetyl-CoA synthetase, EC 6.2.1.1
   Acetate + ATP C10H12N5O13P3 + Coenzyme A → Diphosphate + AMP C10H12N5O7P + Acetyl-CoA  (cytosol)

4. Acetaldehyde dehydrogenase (acetylating), EC 1.2.1.10
   Acetaldehyde + Coenzyme A + Nicotinamide adenine dinucleotide ⇌ H+ + Acetyl-CoA + Nicotinamide adenine dinucleotide - reduced  (cytosol)

5. Pyruvate synthase
   Coenzyme A + 2 Flavodoxin semi oxidized + Pyruvate ⇌ CO2 + H+ + 2 Flavodoxin reduced + Acetyl-CoA  (cytosol)

6. Alcohol dehydrogenase (ethanol), EC 1.1.1.1, 1.1.1.71
   Ethanol + Nicotinamide adenine dinucleotide ⇌ H+ + Acetaldehyde + Nicotinamide adenine dinucleotide - reduced  (cytosol)

7. Pyruvate formate lyase, EC 2.3.1.54
   Coenzyme A + Pyruvate → Formate + Acetyl-CoA  (cytosol)

Subsystem: Pyruvate metabolism